A KEGG organism pathway
Organism: Bacillus pseudomycoides 219298 (Prokaryotes > Bacteria > Bacilli > Bacillus) (part 7 of 8)
Genes are placed on KEGG's reference pathway by orthology. The organism may not use every step.

Further reactions:
* D-Lysine <=> 6-Amino-2-oxohexanoate. D-Lysine + 2-Oxo acid <=> 6-Amino-2-oxohexanoate + D-Amino acid (R02851, EC 2.6.1.21). Catalysed by D-alanine transaminase: dat.
* L-Serine <=> D-Serine (R00589, EC 5.1.1.10). Catalysed by amino-acid racemase: DJ92_1847, DJ92_4786.
* D-Serine <=> Pyruvate. D-Serine <=> Pyruvate + Ammonia (R00221, EC 4.3.1.18). Catalysed by D-serine dehydratase: dsdA (DJ92_4320).
* L-Serine <=> Dehydroalanine. L-Serine <=> Dehydroalanine + H2O (R00590, EC 4.3.1.17). Catalysed by L-serine dehydratase: sdaAA, sdaAB.
* L-Serine <=> 5,10-Methylenetetrahydromethanopterin. L-Serine + 5,6,7,8-Tetrahydromethanopterin <=> 5,10-Methylenetetrahydromethanopterin + Glycine + H2O (R09099, EC 2.1.2.1). Catalysed by glycine hydroxymethyltransferase: DJ92_2410.
* Uroporphyrinogen I <=> Coproporphyrinogen I. Uroporphyrinogen I <=> Coproporphyrinogen I + 4 CO2 (R04972, EC 4.1.1.37). Catalysed by uroporphyrinogen decarboxylase: hemE.
* Heme <=> Heme O. Heme + H2O + trans,trans-Farnesyl diphosphate <=> Heme O + Diphosphate (R07411, EC 2.5.1.141). Catalysed by heme o synthase: cyoE (DJ92_1037), cyoE (DJ92_4351).
* Heme O <=> Heme A. Heme O + H2O + 2 Acceptor <=> Heme A + 2 Reduced acceptor (R07412, EC 1.17.99.9). Catalysed by heme a synthase: ctaA (DJ92_1038).
* L-Proline <=> Hydroxyproline. L-Proline + 2-Oxoglutarate + Oxygen <=> Hydroxyproline + Succinate + CO2 (R01252, EC 1.14.11.2). Catalysed by prolyl 4-hydroxylase: DJ92_1633, DJ92_3508.
* Hydroxyproline <=> L-1-Pyrroline-3-hydroxy-5-carboxylate. Hydroxyproline + NAD+ <=> L-1-Pyrroline-3-hydroxy-5-carboxylate + NADH + H+ (R03291, EC 1.5.1.2). Catalysed by pyrroline-5-carboxylate reductase: proC.
* Hydroxyproline <=> L-1-Pyrroline-3-hydroxy-5-carboxylate. Hydroxyproline + NADP+ <=> L-1-Pyrroline-3-hydroxy-5-carboxylate + NADPH + H+ (R03293, EC 1.5.1.2). Catalysed by pyrroline-5-carboxylate reductase: proC.
* L-Proline <=> D-Proline (R01255, EC 5.1.1.4). Catalysed by proline racemase: DJ92_3485, DJ92_5300.
* alpha-D-Ribose 1-phosphate <=> D-Ribose 5-phosphate (R01057, EC 5.4.2.2, 5.4.2.7). Catalysed by phosphoglucomutase: pgcA; phosphopentomutase: deoB (DJ92_1182).
* UMP <=> UTP. UTP + H2O <=> UMP + Diphosphate (R00662, EC 3.6.1.-). Catalysed by nucleoside triphosphate pyrophosphatase: maf.
* UMP <=> Uridine. UMP + H2O <=> Uridine + Orthophosphate (R00963, EC 3.1.3.5). Catalysed by 5'-nucleotidase: DJ92_1196, DJ92_2071, DJ92_4092.
* UMP <=> Uracil. UMP + Diphosphate <=> Uracil + 5-Phospho-alpha-D-ribose 1-diphosphate (R00966, EC 2.4.2.9). Catalysed by uracil phosphoribosyltransferase: upp (DJ92_2409); pyrimidine operon attenuation protein / uracil phosphoribosyltransferase: pyrR (DJ92_982).
* UMP <=> Uridine. UTP + Uridine <=> UDP + UMP (R00967). Catalysed by uridine kinase: udk, DJ92_4334, DJ92_75.
* UMP <=> Uridine. GTP + Uridine <=> GDP + UMP (R00968, EC 2.7.1.48). Catalysed by uridine kinase: udk, DJ92_4334, DJ92_75.
* UMP <=> Uridine. ITP + Uridine <=> IDP + UMP (R00970). Catalysed by uridine kinase: udk, DJ92_4334, DJ92_75.
* UMP <=> Uridine. dGTP + Uridine <=> dGDP + UMP (R01880). Catalysed by uridine kinase: udk, DJ92_4334, DJ92_75.
* UMP <=> Uridine. dTTP + Uridine <=> dTDP + UMP (R02097). Catalysed by uridine kinase: udk, DJ92_4334, DJ92_75.
* UMP <=> Uridine. dCTP + Uridine <=> dCDP + UMP (R02327). Catalysed by uridine kinase: udk, DJ92_4334, DJ92_75.
* UMP <=> Uridine. dUTP + Uridine <=> dUDP + UMP (R02332). Catalysed by uridine kinase: udk, DJ92_4334, DJ92_75.
* Thiamin diphosphate <=> Thiamin monophosphate. Thiamin diphosphate + H2O <=> Thiamin monophosphate + Orthophosphate (R00615, EC 3.6.1.-). Catalysed by ribosome biogenesis GTPase / thiamine phosphate phosphatase: rsgA.
* Thiamin diphosphate <=> Thiamin triphosphate. Thiamin diphosphate + ADP <=> Thiamin triphosphate + AMP (R11319, EC 2.7.4.3). Catalysed by adenylate kinase: adk.
* 1-Phosphatidyl-D-myo-inositol <=> Inositol 1-phosphate. 1-Phosphatidyl-D-myo-inositol + H2O <=> Inositol 1-phosphate + 1,2-Diacyl-sn-glycerol (R03332, EC 3.1.4.3). Catalysed by phospholipase C: plc (DJ92_3267), plc (DJ92_3544), plc (DJ92_5342).
* Inositol 1-phosphate <=> myo-Inositol. Inositol 1-phosphate + H2O <=> myo-Inositol + Orthophosphate (R01185, EC 3.1.3.25). Catalysed by myo-inositol-1(or 4)-monophosphatase: DJ92_1050, DJ92_5558.
* Links Menaquinol and Menaquinone. 2 Menaquinol + Oxygen + n H+ <=> 2 Menaquinone + 2 H2O + n H+ (R09492, EC 7.1.1.5). Catalysed by cytochrome aa3-600 menaquinol oxidase subunit II: qoxA (DJ92_3293); cytochrome aa3-600 menaquinol oxidase subunit I: qoxB (DJ92_3292); cytochrome aa3-600 menaquinol oxidase subunit III: qoxC (DJ92_3291); cytochrome aa3-600 menaquinol oxidase subunit IV: qoxD (DJ92_3290).
* Menaquinone <=> Menaquinol. Menaquinone + H+ + NADH <=> Menaquinol + NAD+ (R02964, EC 1.6.5.2). Catalysed by NAD(P)H dehydrogenase (quinone): DJ92_2052, DJ92_291.
* 2-Polyprenyl-6-methoxy-1,4-benzoquinone <=> 2-Polyprenyl-3-methyl-6-methoxy-1,4-benzoquinone. 2-Polyprenyl-6-methoxy-1,4-benzoquinone + S-Adenosyl-L-methionine <=> 2-Polyprenyl-3-methyl-6-methoxy-1,4-benzoquinone + S-Adenosyl-L-homocysteine (R08774). Catalysed by demethylmenaquinone methyltransferase / 2-methoxy-6-polyprenyl-1,4-benzoquinol methylase: menG.
* Links Ubiquinol and Ubiquinone. 2 Ubiquinol + Oxygen + 4 H+ <=> 2 Ubiquinone + 2 H2O + 4 H+ (R11325, EC 7.1.1.7). Catalysed by cytochrome bd ubiquinol oxidase subunit I: DJ92_1895, DJ92_2275; cytochrome bd ubiquinol oxidase subunit II: DJ92_1073, cydB (DJ92_1896), DJ92_2276.
* L-Homocysteine <=> Hydrogen sulfide. L-Homocysteine + H2O <=> Hydrogen sulfide + Ammonia + 2-Oxobutanoate (R01283, EC 4.4.1.2). Catalysed by cystathionine gamma-lyase / homocysteine desulfhydrase: mccB.
* meso-2,6-Diaminoheptanedioate <=> UDP-N-acetylmuramoyl-L-alanyl-gamma-D-glutamyl-meso-2,6-diaminopimelate. ATP + UDP-N-acetylmuramoyl-L-alanyl-D-glutamate + meso-2,6-Diaminoheptanedioate <=> ADP + Orthophosphate + UDP-N-acetylmuramoyl-L-alanyl-gamma-D-glutamyl-meso-2,6-diaminopimelate (R02788, EC 6.3.2.13). Catalysed by UDP-N-acetylmuramoyl-L-alanyl-D-glutamate--2,6-diaminopimelate ligase: murE (DJ92_1005).
* UDP-N-acetylmuramoyl-L-alanyl-gamma-D-glutamyl-meso-2,6-diaminopimelate <=> UDP-N-acetylmuramoyl-L-alanyl-D-glutamyl-6-carboxy-L-lysyl-D-alanyl-D-alanine. ATP + UDP-N-acetylmuramoyl-L-alanyl-gamma-D-glutamyl-meso-2,6-diaminopimelate + D-Alanyl-D-alanine <=> ADP + Orthophosphate + UDP-N-acetylmuramoyl-L-alanyl-D-glutamyl-6-carboxy-L-lysyl-D-alanyl-D-alanine (R04617, EC 6.3.2.10). Catalysed by UDP-N-acetylmuramoyl-tripeptide--D-alanyl-D-alanine ligase: murF (DJ92_2840).
* UDP-N-acetylmuramoyl-L-alanyl-D-glutamyl-6-carboxy-L-lysyl-D-alanyl-D-alanine <=> Undecaprenyl-diphospho-N-acetylmuramoyl-L-alanyl-D-glutamyl-meso-2,6-diaminopimeloyl-D-alanyl-D-alanine. UDP-N-acetylmuramoyl-L-alanyl-D-glutamyl-6-carboxy-L-lysyl-D-alanyl-D-alanine + di-trans,poly-cis-Undecaprenyl phosphate <=> UMP + Undecaprenyl-diphospho-N-acetylmuramoyl-L-alanyl-D-glutamyl-meso-2,6-diaminopimeloyl-D-alanyl-D-alanine (R05630, EC 2.7.8.13). Catalysed by phospho-N-acetylmuramoyl-pentapeptide-transferase: mraY (DJ92_1004).
* Undecaprenyl-diphospho-N-acetylmuramoyl-L-alanyl-D-glutamyl-meso-2,6-diaminopimeloyl-D-alanyl-D-alanine <=> Undecaprenyl-diphospho-N-acetylmuramoyl-(N-acetylglucosamine)-L-alanyl-D-glutamyl-meso-2,6-diaminopimeloyl-D-alanyl-D-alanine. Undecaprenyl-diphospho-N-acetylmuramoyl-L-alanyl-D-glutamyl-meso-2,6-diaminopimeloyl-D-alanyl-D-alanine + UDP-N-acetyl-alpha-D-glucosamine <=> Undecaprenyl-diphospho-N-acetylmuramoyl-(N-acetylglucosamine)-L-alanyl-D-glutamyl-meso-2,6-diaminopimeloyl-D-alanyl-D-alanine + UDP (R05032, EC 2.4.1.227). Catalysed by UDP-N-acetylglucosamine--N-acetylmuramyl-(pentapeptide) pyrophosphoryl-undecaprenol N-acetylglucosamine transferase: murG (DJ92_1001), murG (DJ92_1357).
* Sucrose <=> D-Glucose + D-Fructose. Sucrose + H2O <=> D-Fructose + D-Glucose (R00801, EC 3.2.1.10, 3.2.1.20). Catalysed by oligo-1,6-glucosidase: malL; alpha-glucosidase: gsj (DJ92_2999).
* alpha,alpha'-Trehalose 6-phosphate <=> D-Glucose. H2O + alpha,alpha'-Trehalose 6-phosphate <=> D-Glucose + D-Glucose 6-phosphate (R00837, EC 3.2.1.93). Catalysed by trehalose-6-phosphate hydrolase: treC (DJ92_3238).
* Cellobiose <=> D-Glucose. Cellobiose + H2O <=> 2 D-Glucose (R00306, EC 3.2.1.21). Catalysed by beta-glucosidase: DJ92_3650.
* Cellulose <=> Cellodextrin. Cellulose + H2O <=> Cellulose + Cellodextrin (R11307, EC 3.2.1.4). Catalysed by endoglucanase: DJ92_3612.
* Cellodextrin <=> Cellobiose. Cellodextrin + (n-2) H2O <=> (n-2) D-Glucose + Cellobiose (R02887, EC 3.2.1.21). Catalysed by beta-glucosidase: DJ92_3650.
* Cellodextrin <=> Cellobiose (R11308, EC 3.2.1.4). Catalysed by endoglucanase: DJ92_3612.
* beta-D-Glucoside <=> D-Glucose. beta-D-Glucoside + H2O <=> D-Glucose + ROH (R03527, EC 3.2.1.21). Catalysed by beta-glucosidase: DJ92_3650.
* D-Glucuronolactone <=> D-Glucarate. D-Glucuronolactone + NAD+ + 2 H2O <=> D-Glucarate + NADH + H+ (R02957, EC 1.2.1.3). Catalysed by aldehyde dehydrogenase (NAD+): DJ92_3932, DJ92_5010, DJ92_5297, DJ92_537.
* 2,5-Dioxopentanoate <=> 2-Oxoglutarate. 2,5-Dioxopentanoate + NAD+ + H2O <=> 2-Oxoglutarate + NADH + H+ (R11768, EC 1.2.1.-). Catalysed by alpha-ketoglutaric semialdehyde dehydrogenase: aldHT (DJ92_3466).
* O-Succinyl-L-homoserine <=> 2-Oxobutanoate. O-Succinyl-L-homoserine + H2O <=> 2-Oxobutanoate + Succinate + Ammonia (R00999, EC 2.5.1.48). Catalysed by cystathionine gamma-synthase: metB.
* O-Succinyl-L-homoserine <=> L-Homocysteine. O-Succinyl-L-homoserine + Hydrogen sulfide <=> L-Homocysteine + Succinate (R01288, EC 2.5.1.48). Catalysed by cystathionine gamma-synthase: metB.
* Indole-3-acetaldehyde <=> Indole-3-acetate. Indole-3-acetaldehyde + NAD+ + H2O <=> Indole-3-acetate + NADH + H+ (R02678, EC 1.2.1.3). Catalysed by aldehyde dehydrogenase (NAD+): DJ92_3932, DJ92_5010, DJ92_5297, DJ92_537.
* L-Tryptophan <=> Indolepyruvate. L-Tryptophan + H2O + Oxygen <=> Indolepyruvate + Ammonia + Hydrogen peroxide (R00677, EC 1.4.3.2). Catalysed by L-amino-acid oxidase: DJ92_4579.
* (Indol-3-yl)acetamide <=> Indole-3-acetate. (Indol-3-yl)acetamide + H2O <=> Indole-3-acetate + Ammonia (R03096, EC 3.5.1.4). Catalysed by amidase: DJ92_4624.
* L-Formylkynurenine <=> Formylanthranilate. L-Formylkynurenine + H2O <=> Formylanthranilate + L-Alanine (R03936, EC 3.7.1.3). Catalysed by kynureninase: kynU.
* Formylanthranilate <=> Anthranilate. Formylanthranilate + H2O <=> Formate + Anthranilate (R00988, EC 3.5.1.9). Catalysed by arylformamidase: DJ92_5027, kynB.
* Anthranilate <=> L-Kynurenine. L-Kynurenine + H2O <=> Anthranilate + L-Alanine (R00987, EC 3.7.1.3). Catalysed by kynureninase: kynU.
* Anthranilate <=> 3-Hydroxyanthranilate. Anthranilate + FADH2 + Oxygen <=> 3-Hydroxyanthranilate + FAD + H2O (R09517, EC 1.14.14.8). Catalysed by anthranilate 3-monooxygenase (FAD) / 4-hydroxyphenylacetate 3-monooxygenase: DJ92_4629.
* 3-Hydroxyanthranilate <=> Cinnavalininate. 2 3-Hydroxyanthranilate + 4 Oxygen <=> Cinnavalininate + 2 Superoxide + 2 Hydrogen peroxide + 2 H+ (R02670, EC 1.11.1.6). Catalysed by catalase: ektA (DJ92_3773).
* Nicotinate D-ribonucleotide <=> Nicotinate. Nicotinate D-ribonucleotide + Diphosphate + ADP + Orthophosphate <=> Nicotinate + 5-Phospho-alpha-D-ribose 1-diphosphate + ATP + H2O + H+ (R01724, EC 6.3.4.21). Catalysed by nicotinate phosphoribosyltransferase: DJ92_1776, DJ92_3201.
* Nicotinate D-ribonucleotide <=> Nicotinate D-ribonucleoside. Nicotinate D-ribonucleotide + H2O <=> Nicotinate D-ribonucleoside + Orthophosphate (R03346, EC 3.1.3.5). Catalysed by 5'-nucleotidase: DJ92_1196, DJ92_2071, DJ92_4092.
* Nicotinate D-ribonucleoside <=> Nicotinate. Nicotinate D-ribonucleoside + Orthophosphate <=> Nicotinate + alpha-D-Ribose 1-phosphate + H+ (R02295, EC 2.4.2.1). Catalysed by purine-nucleoside phosphorylase: DJ92_1181; purine-nucleoside phosphorylase: deoD.
* NAD+ <=> NADP+. ATP + NAD+ <=> ADP + NADP+ (R00104, EC 2.7.1.23). Catalysed by NAD+ kinase: DJ92_1735, DJ92_3817.
* NAD+ <=> Nicotinamide. NAD+ + Histone N6-acetyl-L-lysine + H2O <=> Nicotinamide + Histone-L-lysine + O-Acetyl-ADP-ribose + H+ (R10633, EC 2.3.1.286). Catalysed by NAD-dependent protein deacetylase/lipoamidase: DJ92_134.
* NAD+ <=> Nicotinamide. NAD+ + Protein N6-acetyl-L-lysine + H2O <=> Nicotinamide + Protein lysine + O-Acetyl-ADP-ribose + H+ (R10634, EC 2.3.1.286). Catalysed by NAD-dependent protein deacetylase/lipoamidase: DJ92_134.
* dGDP <=> dGTP. dGTP + Pyruvate <=> dGDP + Phosphoenolpyruvate (R01858, EC 2.7.1.40). Catalysed by pyruvate kinase: pyk.
* dGDP <=> dGMP. ATP + dGMP <=> ADP + dGDP (R02090, EC 2.7.4.8). Catalysed by guanylate kinase: gmk.
* dCDP <=> dCMP. ATP + dCMP <=> ADP + dCDP (R01665, EC 2.7.4.25). Catalysed by CMP/dCMP kinase: cmk.
* 4-Methyl-2-oxopentanoate <=> L-Leucine. L-Leucine + H2O + NAD+ <=> 4-Methyl-2-oxopentanoate + Ammonia + NADH + H+ (R01088, EC 1.4.1.9). Catalysed by leucine dehydrogenase: ldh.
* Links Enzyme N6-(lipoyl)lysine + 4-Methyl-2-oxopentanoate and [Dihydrolipoyllysine-residue (2-methylpropanoyl)transferase] S-(3-methylbutanoyl)dihydrolipoyllysine. 4-Methyl-2-oxopentanoate + Enzyme N6-(lipoyl)lysine <=> [Dihydrolipoyllysine-residue (2-methylpropanoyl)transferase] S-(3-methylbutanoyl)dihydrolipoyllysine + CO2 (R01702, EC 1.2.4.4). Catalysed by 2-oxoisovalerate dehydrogenase E1 component subunit alpha: bfmBAA; 2-oxoisovalerate dehydrogenase E1 component subunit beta: bfmBAB.
* L-Alanine <=> Pyruvate. L-Alanine + NAD+ + H2O <=> Pyruvate + Ammonia + NADH + H+ (R00396, EC 1.4.1.1). Catalysed by alanine dehydrogenase: ald (DJ92_1710), ald (DJ92_3196), ald (DJ92_3575).
* L-Alanine <=> D-Alanine (R00401, EC 5.1.1.1). Catalysed by alanine racemase: alr (DJ92_2846), alr (DJ92_4643).
* 2,3-Dihydroxytoluene <=> 2-Hydroxy-6-keto-2,4-heptadienoate. 2,3-Dihydroxytoluene + Oxygen <=> 2-Hydroxy-6-keto-2,4-heptadienoate (R04089, EC 1.13.11.2). Catalysed by catechol 2,3-dioxygenase: DJ92_1457.
* Formate <=> CO2. Formate + NAD+ <=> H+ + CO2 + NADH (R00519, EC 1.17.1.9). Catalysed by formate dehydrogenase major subunit: DJ92_3193, DJ92_4460.
* L-Citrulline <=> L-Arginine. L-Arginine + H2O <=> L-Citrulline + Ammonia (R00552, EC 3.5.3.6). Catalysed by arginine deiminase: arcA (DJ92_2993).
* N(omega)-Hydroxyarginine <=> Nitric oxide. 2 N(omega)-Hydroxyarginine + Reduced flavodoxin + 2 Oxygen <=> 2 L-Citrulline + 2 Nitric oxide + Oxidized flavodoxin + 2 H2O (R11713, EC 1.14.14.47). Catalysed by nitric-oxide synthase, bacterial: nos (DJ92_2532).
* 4-Guanidinobutanamide <=> 4-Guanidinobutanoate. 4-Guanidinobutanamide + H2O <=> 4-Guanidinobutanoate + Ammonia (R03180, EC 3.5.1.4). Catalysed by amidase: DJ92_4624.
* L-Arginine <=> D-Arginine (R00567, EC 5.1.1.10). Catalysed by amino-acid racemase: DJ92_1847, DJ92_4786.
* D-Arginine <=> 5-Guanidino-2-oxopentanoate. D-Arginine + 2-Oxo acid <=> 5-Guanidino-2-oxopentanoate + D-Amino acid (R02924, EC 2.6.1.21). Catalysed by D-alanine transaminase: dat.
* L-Arginine <=> N(omega)-Hydroxyarginine. 2 L-Arginine + 2 Reduced flavodoxin + 2 Oxygen <=> 2 N(omega)-Hydroxyarginine + 2 Oxidized flavodoxin + 2 H2O (R11712, EC 1.14.14.47). Catalysed by nitric-oxide synthase, bacterial: nos.
* L-Citrulline <=> L-Arginine. 2 L-Arginine + 3 Reduced flavodoxin + 4 Oxygen <=> 2 L-Citrulline + 2 Nitric oxide + 3 Oxidized flavodoxin + 4 H2O (R11711, EC 1.14.14.47). Catalysed by nitric-oxide synthase, bacterial: nos.
* Indole <=> L-Tryptophan. L-Serine + Indole <=> L-Tryptophan + H2O (R00674, EC 4.2.1.20). Catalysed by tryptophan synthase alpha chain: trpA; tryptophan synthase beta chain: trpB.
* Pyridoxamine phosphate <=> Pyridoxamine. ATP + Pyridoxamine <=> ADP + Pyridoxamine phosphate (R02493, EC 2.7.1.35). Catalysed by pyridoxine kinase: pdxK.
* O-Phospho-L-serine <=> L-Cysteine. O-Phospho-L-serine + Hydrogen sulfide <=> L-Cysteine + Orthophosphate (R07274, EC 2.5.1.47). Catalysed by cysteine synthase: cysK.
* Thiamine <=> 5-(2-Hydroxyethyl)-4-methylthiazole + 4-Amino-5-hydroxymethyl-2-methylpyrimidine. Thiamine + H2O <=> 4-Amino-5-hydroxymethyl-2-methylpyrimidine + 5-(2-Hydroxyethyl)-4-methylthiazole + H+ (R02133, EC 3.5.99.2). Catalysed by thiaminase (transcriptional activator TenA): tenA (DJ92_3336), tenA (DJ92_5200).
* 4-Amino-5-aminomethyl-2-methylpyrimidine <=> 4-Amino-5-hydroxymethyl-2-methylpyrimidine. 4-Amino-5-aminomethyl-2-methylpyrimidine + H2O <=> 4-Amino-5-hydroxymethyl-2-methylpyrimidine + Ammonia (R09993, EC 3.5.99.2). Catalysed by thiaminase (transcriptional activator TenA): tenA.
* Thymine <=> Thymidine. Thymidine + Orthophosphate <=> Thymine + 2-Deoxy-D-ribose 1-phosphate (R01570, EC 2.4.2.2). Catalysed by pyrimidine-nucleoside phosphorylase: pdp.
* Thymidine <=> dTMP. ATP + Thymidine <=> ADP + dTMP (R01567, EC 2.7.1.21). Catalysed by thymidine kinase: tdk (DJ92_2424).
* dTTP <=> dTMP. dTTP + H2O <=> dTMP + Diphosphate (R11323, EC 3.6.1.-). Catalysed by nucleoside triphosphate pyrophosphatase: maf.
* Thymidine <=> dTMP. dTMP + H2O <=> Thymidine + Orthophosphate (R01569, EC 3.1.3.5). Catalysed by 5'-nucleotidase: DJ92_1196, DJ92_2071, DJ92_4092.
* 7,8-Diaminononanoate <=> 8-Amino-7-(carboxyamino)nonanoate. 7,8-Diaminononanoate + CO2 <=> 8-Amino-7-(carboxyamino)nonanoate (R12933, EC 6.3.3.3). Catalysed by dethiobiotin synthetase: bioD.
* 3-Hydroxypimeloyl-CoA <=> 3-Oxopimeloyl-CoA. 3-Hydroxypimeloyl-CoA + NAD+ <=> 3-Oxopimeloyl-CoA + NADH + H+ (R05305, EC 1.1.1.35). Catalysed by 3-hydroxyacyl-CoA dehydrogenase: DJ92_2102.
* 3-Oxopimeloyl-CoA <=> Glutaryl-CoA. 3-Oxopimeloyl-CoA + CoA <=> Glutaryl-CoA + Acetyl-CoA (R05586, EC 2.3.1.16). Catalysed by acetyl-CoA acyltransferase: DJ92_1786, DJ92_2101.
* Biotin <=> Biotinyl-5'-AMP. ATP + Biotin <=> Diphosphate + Biotinyl-5'-AMP (R01074, EC 6.3.4.15). Catalysed by BirA family transcriptional regulator, biotin operon repressor / biotin---[acetyl-CoA-carboxylase] ligase: birA (DJ92_4188).
* Biotinyl-5'-AMP <=> Holo-[carboxylase]. Biotinyl-5'-AMP + Apo-[carboxylase] <=> AMP + Holo-[carboxylase] (R05145, EC 6.3.4.15). Catalysed by BirA family transcriptional regulator, biotin operon repressor / biotin---[acetyl-CoA-carboxylase] ligase: birA.
* HCO3- <=> CO2. HCO3- + H+ <=> CO2 + H2O (R10092, EC 4.2.1.1). Catalysed by carbonic anhydrase: DJ92_1893; carbonic anhydrase: DJ92_1852.
* Starch <=> Dextrin. Starch <=> Dextrin + Maltose (R02112, EC 3.2.1.133, 3.2.1.2). Catalysed by beta-amylase: spoII (DJ92_5037); cyclomaltodextrinase / maltogenic alpha-amylase / neopullulanase: nplT (DJ92_1107).
* Cyclomaltodextrin <=> Maltodextrin. Cyclomaltodextrin + H2O <=> Maltodextrin (R03122, EC 3.2.1.54). Catalysed by cyclomaltodextrinase / maltogenic alpha-amylase / neopullulanase: nplT.
* Maltodextrin <=> Maltose. Maltodextrin + H2O <=> Maltose (R11262, EC 3.2.1.133, 3.2.1.2). Catalysed by beta-amylase: spoII; cyclomaltodextrinase / maltogenic alpha-amylase / neopullulanase: nplT.
* Maltose <=> D-Glucose. Maltose + H2O <=> 2 D-Glucose (R00028, EC 3.2.1.20). Catalysed by alpha-glucosidase: gsj.
* S-Adenosyl-L-homocysteine <=> S-Inosyl-L-homocysteine. S-Adenosyl-L-homocysteine + H2O <=> S-Inosyl-L-homocysteine + Ammonia (R00193, EC 3.5.4.28). Catalysed by 5-methylthioadenosine/S-adenosylhomocysteine deaminase: DJ92_4423.
* Tetrahydrobiopterin <=> 4a-Hydroxytetrahydrobiopterin. L-Phenylalanine + Tetrahydrobiopterin + Oxygen <=> L-Tyrosine + 4a-Hydroxytetrahydrobiopterin (R07211, EC 1.14.16.1). Catalysed by phenylalanine-4-hydroxylase: DJ92_1455.
* 4a-Hydroxytetrahydrobiopterin <=> Dihydrobiopterin. 4a-Hydroxytetrahydrobiopterin <=> Dihydrobiopterin + H2O (R04734, EC 4.2.1.96). Catalysed by 4a-hydroxytetrahydrobiopterin dehydratase: DJ92_1456.
* Tetrahydrobiopterin <=> 7,8-Dihydrobiopterin. Tetrahydrobiopterin + NADP+ <=> 7,8-Dihydrobiopterin + NADPH + H+ (R11765, EC 1.5.1.3). Catalysed by dihydrofolate reductase: dfrD.
* Naringenin <=> Naringenin 7-O-beta-D-glucoside. Naringenin 7-O-beta-D-glucoside + H2O <=> Naringenin + beta-D-Glucose (R13081, EC 3.2.1.21). Catalysed by beta-glucosidase: DJ92_3650.
* L-2,4-Diaminobutanoate <=> 1,3-Diaminopropane. L-2,4-Diaminobutanoate <=> 1,3-Diaminopropane + CO2 (R07650, EC 4.1.1.86). Catalysed by L-2,4-diaminobutyrate decarboxylase: DJ92_758.
* (S)-4-Hydroxymandelonitrile <=> Dhurrin. Dhurrin + H2O <=> (S)-4-Hydroxymandelonitrile + beta-D-Glucose (R10035, EC 3.2.1.21). Catalysed by beta-glucosidase: DJ92_3650.
* Reduced FMN <=> FMN. Reduced FMN + NADP+ <=> FMN + NADPH + H+ (R05706, EC 1.5.1.38). Catalysed by FMN reductase (NADPH): DJ92_4262.
* Molybdoenzyme molybdenum cofactor <=> Guanylyl molybdenum cofactor. Molybdoenzyme molybdenum cofactor + GTP <=> Guanylyl molybdenum cofactor + Diphosphate (R11581, EC 2.7.7.77). Catalysed by molybdenum cofactor guanylyltransferase: DJ92_1855.
* Molybdoenzyme molybdenum cofactor <=> Cytidylyl molybdenum cofactor. Molybdoenzyme molybdenum cofactor + CTP <=> Cytidylyl molybdenum cofactor + Diphosphate (R11582, EC 2.7.7.76). Catalysed by molybdenum cofactor cytidylyltransferase: DJ92_4453.
* 5-Oxoproline <=> L-Glutamate. ATP + 5-Oxoproline + 2 H2O <=> ADP + Orthophosphate + L-Glutamate (R00251, EC 3.5.2.9). Catalysed by 5-oxoprolinase (ATP-hydrolysing) subunit A: DJ92_138.
* Propanoate <=> Propanoyl-CoA. ATP + Propanoate + CoA <=> AMP + Diphosphate + Propanoyl-CoA (R00925, EC 6.2.1.1). Catalysed by acetyl-CoA synthetase: DJ92_1738, DJ92_1757, DJ92_5093.
* Propanoate <=> Propanoyl phosphate. ATP + Propanoate <=> ADP + Propanoyl phosphate (R01353, EC 2.7.2.1). Catalysed by acetate kinase: ackA.
* D-Tagatose 6-phosphate <=> D-Tagatose 1,6-bisphosphate. D-Tagatose 6-phosphate + ATP <=> D-Tagatose 1,6-bisphosphate + ADP (R03236, EC 2.7.1.11). Catalysed by 6-phosphofructokinase 1: pfkA.
* D-Tagatose 6-phosphate <=> D-Tagatose 1,6-bisphosphate. CTP + D-Tagatose 6-phosphate <=> CDP + D-Tagatose 1,6-bisphosphate (R03237, EC 2.7.1.11). Catalysed by 6-phosphofructokinase 1: pfkA.
* D-Tagatose 6-phosphate <=> D-Tagatose 1,6-bisphosphate. UTP + D-Tagatose 6-phosphate <=> UDP + D-Tagatose 1,6-bisphosphate (R03238, EC 2.7.1.11). Catalysed by 6-phosphofructokinase 1: pfkA.
* D-Tagatose 6-phosphate <=> D-Tagatose 1,6-bisphosphate. ITP + D-Tagatose 6-phosphate <=> IDP + D-Tagatose 1,6-bisphosphate (R03239, EC 2.7.1.11). Catalysed by 6-phosphofructokinase 1: pfkA.
* myo-Inositol 4-phosphate <=> myo-Inositol. myo-Inositol 4-phosphate + H2O <=> myo-Inositol + Orthophosphate (R01186, EC 3.1.3.25). Catalysed by myo-inositol-1(or 4)-monophosphatase: DJ92_1050, DJ92_5558.
* 4-Aminobutyraldehyde <=> 4-Aminobutanoate. 4-Aminobutyraldehyde + NADP+ + H2O <=> 4-Aminobutanoate + NADPH + H+ (R01986, EC 1.2.1.3). Catalysed by aldehyde dehydrogenase (NAD+): DJ92_3932, DJ92_5010, DJ92_5297, DJ92_537.
* 4-Aminobutyraldehyde <=> 4-Aminobutanoate. 4-Aminobutyraldehyde + NAD+ + H2O <=> 4-Aminobutanoate + NADH + H+ (R02549, EC 1.2.1.3). Catalysed by aldehyde dehydrogenase (NAD+): DJ92_3932, DJ92_5010, DJ92_5297, DJ92_537.
* Putrescine <=> N-Acetylputrescine. Acetyl-CoA + Putrescine <=> CoA + N-Acetylputrescine (R01154, EC 2.3.1.57). Catalysed by diamine N-acetyltransferase: speG (DJ92_2160), DJ92_43, bltD (DJ92_4585), DJ92_5155, DJ92_5265.
* Putrescine <=> 4-Aminobutyraldehyde. Putrescine + 2-Oxoglutarate <=> 4-Aminobutyraldehyde + L-Glutamate (R01155, EC 2.6.1.82). Catalysed by putrescine aminotransferase: DJ92_4003.
* 5-Hydroxy-N-formylkynurenine <=> 5-Hydroxykynurenine. 5-Hydroxy-N-formylkynurenine + H2O <=> 5-Hydroxykynurenine + Formate (R04911, EC 3.5.1.9). Catalysed by arylformamidase: DJ92_5027, kynB.
* 3,4-Dihydroxymandelaldehyde <=> 3,4-Dihydroxyphenylethyleneglycol. 3,4-Dihydroxyphenylethyleneglycol + NAD+ <=> 3,4-Dihydroxymandelaldehyde + NADH + H+ (R04880, EC 1.1.1.1). Catalysed by acetaldehyde dehydrogenase / alcohol dehydrogenase: DJ92_1466; alcohol dehydrogenase, propanol-preferring: adhT.
* L-Glutamate 5-semialdehyde <=> L-Glutamate. L-Glutamate 5-semialdehyde + NAD+ + H2O <=> L-Glutamate + NADH + H+ (R00245, EC 1.2.1.88). Catalysed by 1-pyrroline-5-carboxylate dehydrogenase: pruA.
* 3'-Phosphoadenylyl sulfate <=> Adenylyl sulfate. 3'-Phosphoadenylyl sulfate + H2O <=> Adenylyl sulfate + Orthophosphate (R00508, EC 3.1.3.7). Catalysed by bifunctional oligoribonuclease and PAP phosphatase NrnA: nrnA (DJ92_1693).
* Lactose <=> alpha-D-Glucose + D-Galactose. Lactose + H2O <=> alpha-D-Glucose + D-Galactose (R01678, EC 3.2.1.23). Catalysed by evolved beta-galactosidase subunit alpha: DJ92_1586.
* sn-Glycerol 3-phosphate <=> Glycerone phosphate. sn-Glycerol 3-phosphate + NAD+ <=> Glycerone phosphate + NADH + H+ (R00842, EC 1.1.1.94). Catalysed by glycerol-3-phosphate dehydrogenase (NAD(P)+): DJ92_2371, DJ92_4154.
* sn-Glycerol 3-phosphate <=> Glycerone phosphate. sn-Glycerol 3-phosphate + NADP+ <=> Glycerone phosphate + NADPH + H+ (R00844, EC 1.1.1.94). Catalysed by glycerol-3-phosphate dehydrogenase (NAD(P)+): DJ92_2371, DJ92_4154.
* sn-Glycerol 3-phosphate <=> Glycerol. ATP + Glycerol <=> ADP + sn-Glycerol 3-phosphate (R00847, EC 2.7.1.30). Catalysed by glycerol kinase: glpK (DJ92_3675).
* sn-Glycerol 3-phosphate <=> Glycerone phosphate. sn-Glycerol 3-phosphate + FAD <=> Glycerone phosphate + FADH2 (R00848, EC 1.1.5.3). Catalysed by glycerol-3-phosphate dehydrogenase: DJ92_3677.
* sn-Glycerol 3-phosphate <=> 1-Acyl-sn-glycerol 3-phosphate. Acyl phosphate + sn-Glycerol 3-phosphate <=> 1-Acyl-sn-glycerol 3-phosphate + Orthophosphate (R12241, EC 2.3.1.275). Catalysed by acyl phosphate:glycerol-3-phosphate acyltransferase: plsY (DJ92_5512), plsY (DJ92_578).
* 1,2-Diacyl-sn-glycerol <=> Phosphatidate. ATP + 1,2-Diacyl-sn-glycerol <=> ADP + Phosphatidate (R02240, EC 2.7.1.107). Catalysed by diacylglycerol kinase (ATP): dagK (DJ92_2948).
* 1,2-Diacyl-sn-glycerol <=> 3-D-Glucosyl-1,2-diacylglycerol. UDP-glucose + 1,2-Diacyl-sn-glycerol <=> UDP + 3-D-Glucosyl-1,2-diacylglycerol (R02689, EC 2.4.1.315). Catalysed by processive 1,2-diacylglycerol beta-glucosyltransferase: ugtP (DJ92_3086).
* 3-D-Glucosyl-1,2-diacylglycerol <=> Diglucosyldiacylglycerol. 3-D-Glucosyl-1,2-diacylglycerol + UDP-glucose <=> Diglucosyldiacylglycerol + UDP (R04377, EC 2.4.1.315). Catalysed by processive 1,2-diacylglycerol beta-glucosyltransferase: ugtP.
* Diglucosyldiacylglycerol <=> Glycerophosphoglycoglycerolipid. Phosphatidylglycerol + Diglucosyldiacylglycerol <=> 1,2-Diacyl-sn-glycerol + Glycerophosphoglycoglycerolipid (R05081, EC 2.7.8.20). Catalysed by lipoteichoic acid synthase: DJ92_2283, ltaS1 (DJ92_29), DJ92_4067.
* alpha-Kojibiosyldiacylglycerol <=> Glycerophosphoglycoglycerolipid. Phosphatidylglycerol + alpha-Kojibiosyldiacylglycerol <=> 1,2-Diacyl-sn-glycerol + Glycerophosphoglycoglycerolipid (R10849, EC 2.7.8.20). Catalysed by lipoteichoic acid synthase: DJ92_2283, ltaS1, DJ92_4067.
* N-Acetyl-D-glucosamine 6-phosphate <=> D-Glucosamine 6-phosphate. N-Acetyl-D-glucosamine 6-phosphate + H2O <=> D-Glucosamine 6-phosphate + Acetate (R02059, EC 3.5.1.25). Catalysed by N-acetylglucosamine-6-phosphate deacetylase: nagA (DJ92_1150).
* N-Acetyl-D-glucosamine 6-phosphate <=> N-Acetylmuramic acid 6-phosphate. (R)-Lactate + N-Acetyl-D-glucosamine 6-phosphate <=> N-Acetylmuramic acid 6-phosphate + H2O (R08555, EC 4.2.1.126). Catalysed by N-acetylmuramic acid 6-phosphate etherase: murQ (DJ92_3410).
* 3-(Methylthio)propanoate <=> 1,2-Dihydroxy-5-(methylthio)pent-1-en-3-one. 1,2-Dihydroxy-5-(methylthio)pent-1-en-3-one + Oxygen <=> 3-(Methylthio)propanoate + Formate + CO (R07363, EC 1.13.11.53). Catalysed by 1,2-dihydroxy-3-keto-5-methylthiopentene dioxygenase: DJ92_1134.
* Phytic acid <=> D-myo-Inositol 1,2,4,5,6-pentakisphosphate. Phytic acid + H2O <=> D-myo-Inositol 1,2,4,5,6-pentakisphosphate + Orthophosphate (R03371, EC 3.1.3.8). Catalysed by 3-phytase: phy (DJ92_3582).
* CDP-diacylglycerol <=> Phosphatidylglycerophosphate. CDP-diacylglycerol + sn-Glycerol 3-phosphate <=> CMP + Phosphatidylglycerophosphate (R01801, EC 2.7.8.5). Catalysed by CDP-diacylglycerol---glycerol-3-phosphate 3-phosphatidyltransferase: pgsA (DJ92_824).
* Phosphatidylglycerophosphate <=> Phosphatidylglycerol. Phosphatidylglycerophosphate + H2O <=> Phosphatidylglycerol + Orthophosphate (R02029, EC 3.1.3.27). Catalysed by phosphatidylglycerophosphatase: DJ92_1441.
* Cardiolipin <=> Phosphatidylglycerol. 2 Phosphatidylglycerol <=> Cardiolipin + Glycerol (R07390, EC 2.7.8.-). Catalysed by cardiolipin synthase A/B: cls (DJ92_2440), cls (DJ92_3231), cls (DJ92_3808), cls (DJ92_4332), DJ92_4415, cls (DJ92_4606), cls (DJ92_5484), family.
* D-Glucose 6-phosphate <=> D-Glucose. ATP + D-Glucose <=> ADP + D-Glucose 6-phosphate (R00299, EC 2.7.1.2). Catalysed by glucokinase: glcK.
* D-Glucose 6-phosphate <=> D-Fructose 6-phosphate (R00771, EC 5.3.1.9). Catalysed by glucose-6-phosphate isomerase: pgi.

Name of this pathway: Metabolic pathways - Bacillus pseudomycoides 219298
KEGG pathway bmyc01100
